Nitrotoluene degradation in Sinorhizobium meliloti GR4
Subsystem of Path2Models BMID000000142118, a genome-scale metabolic model of Sinorhizobium meliloti GR4. It holds 4 reactions and 7 genes.
The model assigns no subsystems; reactions are grouped by the KEGG pathway of their KEGG reaction, so a group may be only a fragment of its pathway. Arrows are two-way because the pipeline did not curate directions.

1. R08034 (MNXR17778_i), EC 1.12.7.2, 1.12.99.6, 1.2.7.1, 1.2.7.4, 1.2.99.2, 2.1.1.245
   2,4-Diamino-6-nitrotoluene <-> 2,4-Diamino-6-hydroxylaminotoluene  (intracellular)
   Genes: C770_GR4Chr3128 or C770_GR4Chr3130 or C770_RS19380 [C770_GR4pC0070] or C770_RS19385 [C770_GR4pC0071] or C770_RS33030 [C770_GR4pD1463] or C770_RS33035 [C770_GR4pD1464]
   KEGG R08034

2. R08042 (MNXR17785_i), EC 1.-.-.-
   H2O + 2-hydroxylamino-4,6-dinitrotoluene + 2 NAD(+) <-> 2 H(+) + 2 NADH(2-) + 2,4,6-trinitrotoluene  (intracellular)
   Genes: C770_GR4Chr1587
   KEGG R08042

3. R08017 (MNXR17762_i), EC 1.-.-.-
   2 H(+) + 2 NADH(2-) + 2,4,6-trinitrotoluene <-> 4-hydroxylamino-2,6-dinitrotoluene + H2O + 2 NAD(+)  (intracellular)
   Genes: C770_GR4Chr1587
   KEGG R08017

4. R08014 (MNXR8970_i), EC 1.-.-.-, 1.7.1.-
   2 H(+) + 2,4,6-trinitrotoluene + 2 NADPH <-> 4-hydroxylamino-2,6-dinitrotoluene + H2O + 2 NADP(+)  (intracellular)
   Genes: C770_GR4Chr1587
   KEGG R08014